Methylglyoxal Metabolism in an organism or community that the file does not name
Subsystem of SRR9220655.asm1 (Gibbons-Lab/2021_microbiome_course_data), a genome-scale metabolic model of an organism or community that the file does not name. It holds 6 reactions and 8 genes.
The model file names no subsystems; reactions are grouped by the subsystem or pathway that their identifiers have in BiGG, VMH, KEGG or MetaCyc, so a group may be only a fragment of its pathway.

1. Methylglyoxal synthase (MGSA), EC 4.2.3.3
   Dihydroxyacetone phosphate -> Methylglyoxal + Phosphate  (cytosol)
   Genes: k141_1_61 (can also be spontaneous)

2. Aldose reductase (methylglyoxal) (ALR2), EC 1.1.1.-
   H+ + Methylglyoxal + Nicotinamide adenine dinucleotide phosphate - reduced -> Acetol cytosol + Nicotinamide adenine dinucleotide phosphate  (cytosol)
   Genes: k141_11_13 or k141_15_38 or k141_27_53 or k141_45_122

3. D-Lactaldehyde:NAD+ 1-oxidoreductase (LALDO2x), EC 1.1.1.78, 1.1.1.79
   H+ + Methylglyoxal + Nicotinamide adenine dinucleotide - reduced -> D-Lactaldehyde + Nicotinamide adenine dinucleotide  (cytosol)
   Genes: k141_11_13 or k141_45_122

4. Lacaldehyde reductase (R-propane-1,2-diol forming) (LCARR), EC 1.1.1.77
   H+ + D-Lactaldehyde + Nicotinamide adenine dinucleotide - reduced <-> (R)-Propane-1,2-diol + Nicotinamide adenine dinucleotide  (cytosol)
   Genes: k141_45_122

5. Lactoylglutathione lyase (LGTHL), EC 4.4.1.5
   Reduced glutathione + Methylglyoxal -> (R)-S-Lactoylglutathione  (cytosol)
   Genes: k141_32_40 or k141_9_92

6. Hydroxyacylglutathione hydrolase (GLYOX), EC 3.1.2.6
   H2O + (R)-S-Lactoylglutathione -> Reduced glutathione + H+ + D-Lactate  (cytosol)
   Genes: k141_31_32

Genes: k141_11_13, k141_15_38, k141_27_53, k141_45_122, k141_31_32, k141_32_40, k141_9_92, k141_1_61